Lactobacillus_delbrueckii_subsp_bulgaricus_ATCC_BAA_365 (opencobra/cobratoolbox): Methionine and cysteine metabolism
Organism: Lactobacillus delbrueckii
20 reactions and 20 genes.

1. O-Acetyl-L-homoserine acetate-lyase
   O-Acetyl-L-homoserine + Reduced thioredoxin + thiosulfate(2-) <=> H+ + acetate + L-homocysteine + Oxidized thioredoxin + Sulfite  (cytosol)
   Genes: 321956.7.peg.333

2. cysteine synthase (Thiosulfate)
   Reduced thioredoxin + thiosulfate(2-) + O-Acetyl-L-serine <=> H+ + acetate + Oxidized thioredoxin + Sulfite + L-cysteine  (cytosol)
   Genes: 321956.5.peg.1067 or 321956.5.peg.1175

3. Cysteine Desulfhydrase, EC 4.4.1.1, 4.4.1.28, 4.4.1.8
   H2O + L-cysteine => Ammonium + Hydrogen sulfide + pyruvate  (cytosol)
   Genes: 321956.5.peg.1068

4. O-acetylhomoserine (thiol)-lyase, EC 2.5.1.49
   O-Acetyl-L-homoserine + Hydrogen sulfide => H+ + acetate + L-homocysteine  (cytosol)
   Genes: 321956.7.peg.333

5. adenosylhomocysteinase
   H2O + S-Adenosyl-L-homocysteine <=> Adenosine + L-homocysteine  (cytosol)
   Genes: 321956.5.peg.1348 or 321956.5.peg.192

6. cystathionine beta-synthase, EC 4.2.1.22
   L-homocysteine + L-serine => H2O + L-cystathionine  (cytosol)
   Genes: 321956.5.peg.1067

7. cystathionine g-lyase, EC 4.4.1.1
   H2O + L-cystathionine => Ammonium + L-cysteine + 2-Oxobutanoate  (cytosol)
   Genes: 321956.5.peg.1068 or 321956.7.peg.1306

8. O-Acetyl-L-homoserine succinate-lyase (adding cysteine), EC 2.5.1.48
   O-Acetyl-L-homoserine + L-cysteine => H+ + acetate + L-cystathionine  (cytosol)
   Genes: 321956.7.peg.1305

9. cystathionine b-lyase, EC 4.4.1.8
   H2O + L-cystathionine => Ammonium + L-homocysteine + pyruvate  (cytosol)
   Genes: 321956.5.peg.950

10. homocysteine S-methyltransferase, EC 2.1.1, 2.1.1.10
   S-Adenosyl-L-methionine + L-homocysteine => H+ + S-Adenosyl-L-homocysteine + L-methionine  (cytosol)
   Genes: 321956.5.peg.237

11. Methyltransferase
   H+ + S-Adenosyl-L-homocysteine + 5 Methyltetrahydropteroyltri L glutamate <=> S-Adenosyl-L-methionine + Tetrahydropteroyltri L glutamate  (cytosol)
   Genes: 321956.5.peg.1065

12. S-adenosylhomocysteine nucleosidase reversible, EC 3.2.2.9
   H2O + S-Adenosyl-L-homocysteine <=> Adenine + S-Ribosyl-L-homocysteine  (cytosol)
   Genes: 321956.5.peg.615

13. S-ribosylhomocysteine cleavage enzyme, EC 4.4.1.21
   S-Ribosyl-L-homocysteine => L-homocysteine + 4,5-dihydroxy-2,3-pentanedione  (cytosol)
   Genes: 321956.5.peg.1066 or 321956.5.peg.77

14. 5 methyltetrahydropteroyltriglutamate homocysteine S methyltransferase
   5 Methyltetrahydropteroyltri L glutamate + L-homocysteine => Tetrahydropteroyltri L glutamate + L-methionine  (cytosol)
   Genes: 321956.5.peg.1065

15. methionine adenosyltransferase, EC 2.5.1.6
   H2O + ATP + L-methionine => phosphate + S-Adenosyl-L-methionine + Diphosphate  (cytosol)
   Genes: 321956.5.peg.1262

16. O-succinylhomoserine lyase (L-cysteine), EC 2.5.1.48
   L-cysteine + O-Succinyl-L-homoserine => H+ + L-cystathionine + Succinate  (cytosol)
   Genes: 321956.7.peg.1305

17. cysteine synthase, EC 2.5.1.47, 2.5.1.65
   Hydrogen sulfide + O-Acetyl-L-serine => H+ + acetate + L-cysteine  (cytosol)
   Genes: 321956.5.peg.1067 or 321956.5.peg.1175

18. O-succinylhomoserine lyase (H2S), irreversible, EC 2.5.1.-, 2.5.1.48
   Hydrogen sulfide + O-Succinyl-L-homoserine => H+ + L-homocysteine + Succinate  (cytosol)
   Genes: 321956.7.peg.1305

19. homoserine O-succinyltransferase, EC 2.3.1.46
   L-homoserine + Succinyl-CoA => CoA + O-Succinyl-L-homoserine  (cytosol)
   Genes: 321956.5.peg.1174 or 321956.5.peg.78

20. Serine acetyltransferase (EC 2.3.1.30)
   Acetyl-CoA + L-serine => CoA + O-Acetyl-L-serine  (cytosol)
   Genes: 321956.5.peg.967 or (321956.7.peg.1207 and 321956.7.peg.1208)

Genes: 321956.5.peg.1065, 321956.5.peg.1348, 321956.5.peg.192, 321956.5.peg.615, 321956.7.peg.333, 321956.5.peg.1068, 321956.5.peg.1067, 321956.5.peg.1175, 321956.7.peg.1306, 321956.5.peg.950, 321956.5.peg.237, 321956.5.peg.1174, 321956.5.peg.78, 321956.5.peg.1262, 321956.7.peg.1305, 321956.5.peg.1066, 321956.5.peg.77, 321956.5.peg.967, 321956.7.peg.1207, 321956.7.peg.1208